Glyoxylate and dicarboxylate metabolism in Ligilactobacillus aviarius
Subsystem of Lactobacillus aviarius strain UMNLAv9 (Tjmoutinho/Lactobacillus), a genome-scale metabolic model of Ligilactobacillus aviarius. It holds 3 reactions and 3 genes.
The model file names no subsystems; reactions are grouped by the subsystem or pathway that their identifiers have in BiGG, VMH, KEGG or MetaCyc, so a group may be only a fragment of its pathway.

1. glycine synthase, EC 1.4.4.2, 1.8.1.4, 2.1.2.10
   NAD + Glycine + Tetrahydrofolate <=> NADH + CO2 + NH3 + 5-10-Methylenetetrahydrofolate  (cytosol)
   Genes: 1606__SBML_DOT3SBML_DOT__peg_._738

2. 2-Phosphoglycolate phosphohydrolase, EC 3.1.3.18
   H2O + 2-Phosphoglycolate => Phosphate + Glycolate  (cytosol)
   Genes: 1606__SBML_DOT3SBML_DOT__peg_._51

3. hydroxypyruvate carboxy-lyase (glycolaldehyde-forming), EC 4.1.1.40
   H+ + Hydroxypyruvate <=> CO2 + Glycolaldehyde  (cytosol)
   Genes: 1606__SBML_DOT3SBML_DOT__peg_._474

Genes: 1606__SBML_DOT3SBML_DOT__peg_._738, 1606__SBML_DOT3SBML_DOT__peg_._51, 1606__SBML_DOT3SBML_DOT__peg_._474